A KEGG organism pathway
Organism: Providencia stuartii ATCC 33672 (Prokaryotes > Bacteria > Enterobacteria > Providencia) (part 3 of 3)
Derived from the reference map by orthology, which does not show that the pathway is active here.

Further reactions:
Phosphatidylcholine <=> (9Z,12Z,15Z)-Octadecatrienoic acid. Phosphatidylcholine + H2O <=> 2-Acyl-sn-glycero-3-phosphocholine + (9Z,12Z,15Z)-Octadecatrienoic acid (R07860, EC 3.1.1.32). Catalysed by phospholipase A1/A2: pldA.
ADP <=> ATP. ATP + NDP <=> ADP + Nucleoside triphosphate (R00331, EC 2.7.4.6). Catalysed by nucleoside-diphosphate kinase: ndk (DR96_3762).
L-Glutamate 5-semialdehyde <=> L-Glutamyl 5-phosphate. L-Glutamate 5-semialdehyde + Orthophosphate + NADP+ <=> L-Glutamyl 5-phosphate + NADPH + H+ (R03313, EC 1.2.1.41). Catalysed by glutamate-5-semialdehyde dehydrogenase: proA (DR96_2066).
N-Acetyl-L-glutamate 5-semialdehyde <=> N-Acetyl-L-glutamate 5-phosphate. N-Acetyl-L-glutamate 5-semialdehyde + Orthophosphate + NADP+ <=> N-Acetyl-L-glutamate 5-phosphate + NADPH + H+ (R03443, EC 1.2.1.38). Catalysed by N-acetyl-gamma-glutamyl-phosphate reductase: argC (DR96_949).
L-Ornithine <=> Putrescine. L-Ornithine <=> Putrescine + CO2 (R00670, EC 4.1.1.17). Catalysed by ornithine decarboxylase: DR96_1582.
sn-Glycerol 3-phosphate <=> Glycerone phosphate. sn-Glycerol 3-phosphate + NAD+ <=> Glycerone phosphate + NADH + H+ (R00842, EC 1.1.1.94). Catalysed by glycerol-3-phosphate dehydrogenase (NAD(P)+): DR96_1025.
sn-Glycerol 3-phosphate <=> Glycerone phosphate. sn-Glycerol 3-phosphate + NADP+ <=> Glycerone phosphate + NADPH + H+ (R00844, EC 1.1.1.94). Catalysed by glycerol-3-phosphate dehydrogenase (NAD(P)+): DR96_1025.
sn-Glycerol 3-phosphate <=> Glycerone phosphate. sn-Glycerol 3-phosphate + FAD <=> Glycerone phosphate + FADH2 (R00848, EC 1.1.5.3). Catalysed by glycerol-3-phosphate dehydrogenase: glpD (DR96_1326), glpA (DR96_541); glycerol-3-phosphate dehydrogenase subunit B: glpB (DR96_540); glycerol-3-phosphate dehydrogenase subunit C: glpC (DR96_539).
sn-Glycerol 3-phosphate <=> 1-Acyl-sn-glycerol 3-phosphate. sn-Glycerol 3-phosphate + Acyl-CoA <=> 1-Acyl-sn-glycerol 3-phosphate + CoA (R00851, EC 2.3.1.15). Catalysed by glycerol-3-phosphate O-acyltransferase: plsB (DR96_1504).
sn-Glycerol 3-phosphate <=> 1-Acyl-sn-glycerol 3-phosphate. Acyl phosphate + sn-Glycerol 3-phosphate <=> 1-Acyl-sn-glycerol 3-phosphate + Orthophosphate (R12241, EC 2.3.1.275). Catalysed by acyl phosphate:glycerol-3-phosphate acyltransferase: plsY (DR96_401).
D-Ribulose 5-phosphate <=> D-Xylulose 5-phosphate (R01529, EC 5.1.3.1). Catalysed by ribulose-phosphate 3-epimerase: rpe (DR96_1178).
2-Polyprenyl-6-methoxyphenol <=> 2-Polyprenyl-6-methoxy-1,4-benzoquinone. 2-Polyprenyl-6-methoxyphenol + Oxygen <=> 2-Polyprenyl-6-methoxy-1,4-benzoquinone + H2O (R08773, EC 1.14.13.-). Catalysed by 2-octaprenyl-6-methoxyphenol hydroxylase: ubiH.
2-Polyprenyl-6-methoxy-1,4-benzoquinone <=> 2-Polyprenyl-3-methyl-6-methoxy-1,4-benzoquinone. 2-Polyprenyl-6-methoxy-1,4-benzoquinone + S-Adenosyl-L-methionine <=> 2-Polyprenyl-3-methyl-6-methoxy-1,4-benzoquinone + S-Adenosyl-L-homocysteine (R08774). Catalysed by demethylmenaquinone methyltransferase / 2-methoxy-6-polyprenyl-1,4-benzoquinol methylase: ubiE.
2-Polyprenyl-3-methyl-6-methoxy-1,4-benzoquinone <=> 2-Polyprenyl-3-methyl-5-hydroxy-6-methoxy-1,4-benzoquinone. 2-Polyprenyl-3-methyl-6-methoxy-1,4-benzoquinone + Reduced acceptor + Oxygen <=> 2-Polyprenyl-3-methyl-5-hydroxy-6-methoxy-1,4-benzoquinone + Acceptor + H2O (R08775, EC 1.14.13.-). Catalysed by 3-demethoxyubiquinol 3-hydroxylase: ubiF.
D-Fructose 6-phosphate <=> D-Fructose 1,6-bisphosphate. ATP + D-Fructose 6-phosphate <=> ADP + D-Fructose 1,6-bisphosphate (R00756, EC 2.7.1.11). Catalysed by 6-phosphofructokinase 1: pfkA (DR96_995).
D-Fructose 1,6-bisphosphate <=> Glycerone phosphate + D-Glyceraldehyde 3-phosphate (R01068, EC 4.1.2.13). Catalysed by fructose-bisphosphate aldolase, class II: fbaA (DR96_1938); fructose-bisphosphate aldolase, class I: fbaB (DR96_3426).
D-Glyceraldehyde 3-phosphate <=> Glycerone phosphate (R01015, EC 5.3.1.1). Catalysed by triosephosphate isomerase (TIM): tpiA (DR96_989).
D-Glyceraldehyde 3-phosphate <=> 3-Phospho-D-glyceroyl phosphate. D-Glyceraldehyde 3-phosphate + Orthophosphate + NAD+ <=> 3-Phospho-D-glyceroyl phosphate + NADH + H+ (R01061, EC 1.2.1.12). Catalysed by glyceraldehyde 3-phosphate dehydrogenase (phosphorylating): gap (DR96_3294).
D-Glyceraldehyde 3-phosphate + D-Fructose 6-phosphate <=> D-Erythrose 4-phosphate + D-Xylulose 5-phosphate. D-Fructose 6-phosphate + D-Glyceraldehyde 3-phosphate <=> D-Erythrose 4-phosphate + D-Xylulose 5-phosphate (R01067, EC 2.2.1.1). Catalysed by transketolase: tkt (DR96_1935).
D-Glyceraldehyde 3-phosphate + Sedoheptulose 7-phosphate <=> D-Xylulose 5-phosphate + D-Ribose 5-phosphate. Sedoheptulose 7-phosphate + D-Glyceraldehyde 3-phosphate <=> D-Ribose 5-phosphate + D-Xylulose 5-phosphate (R01641, EC 2.2.1.1). Catalysed by transketolase: tkt.
D-Ribose 5-phosphate <=> 5-Phospho-alpha-D-ribose 1-diphosphate. ATP + D-Ribose 5-phosphate <=> AMP + 5-Phospho-alpha-D-ribose 1-diphosphate (R01049, EC 2.7.6.1). Catalysed by ribose-phosphate pyrophosphokinase: prs (DR96_2910).
D-Ribose 5-phosphate <=> D-Ribulose 5-phosphate (R01056, EC 5.3.1.6). Catalysed by ribose 5-phosphate isomerase A: rpiA (DR96_3890).
D-Glyceraldehyde 3-phosphate + Sedoheptulose 7-phosphate <=> D-Erythrose 4-phosphate + D-Fructose 6-phosphate. Sedoheptulose 7-phosphate + D-Glyceraldehyde 3-phosphate <=> D-Erythrose 4-phosphate + D-Fructose 6-phosphate (R08575, EC 2.2.1.2). Catalysed by transaldolase: tal (DR96_1804).
D-Fructose 6-phosphate <=> D-Fructose 1,6-bisphosphate. D-Fructose 1,6-bisphosphate + H2O <=> D-Fructose 6-phosphate + Orthophosphate (R00762, EC 3.1.3.11). Catalysed by fructose-1,6-bisphosphatase II: glpX (DR96_2653); fructose-1,6-bisphosphatase I: fbp (DR96_763).
2-Oxoadipate <=> Glutaryl-CoA. 2-Oxoadipate + CoA + NAD+ <=> Glutaryl-CoA + CO2 + NADH + H+ (R01933, EC 1.2.1.-). Catalysed by dihydrolipoyl dehydrogenase: lpdA; 2-oxoglutarate dehydrogenase E2 component (dihydrolipoamide succinyltransferase): sucB.
Indole <=> L-Tryptophan. L-Serine + Indole <=> L-Tryptophan + H2O (R00674, EC 4.2.1.20). Catalysed by tryptophan synthase alpha chain: trpA; tryptophan synthase beta chain: trpB.
meso-2,6-Diaminoheptanedioate <=> L-2-Amino-6-oxoheptanedioate. meso-2,6-Diaminoheptanedioate + NADP+ + H2O <=> L-2-Amino-6-oxoheptanedioate + Ammonia + NADPH + H+ (R02755, EC 1.4.1.16). Catalysed by diaminopimelate dehydrogenase: DR96_162.
L-Arginine <=> Agmatine. L-Arginine <=> Agmatine + CO2 (R00566, EC 4.1.1.19). Catalysed by arginine decarboxylase: adiA (DR96_1435); arginine decarboxylase: speA (DR96_3959).
Agmatine <=> Putrescine. Agmatine + H2O <=> Putrescine + Urea (R01157, EC 3.5.3.11). Catalysed by agmatinase: speB (DR96_3958).
Propanoyl-CoA <=> (S)-Methylmalonyl-CoA. ATP + Propanoyl-CoA + HCO3- <=> ADP + Orthophosphate + (S)-Methylmalonyl-CoA (R01859, EC 6.4.1.3). Catalysed by acetyl-CoA/propionyl-CoA/long-chain acyl-CoA carboxylase, biotin carboxylase, biotin carboxyl carrier protein: DR96_3563.
Prephenate <=> 3-(4-Hydroxyphenyl)pyruvate. Prephenate + NAD+ <=> 3-(4-Hydroxyphenyl)pyruvate + CO2 + NADH + H+ (R01728, EC 1.3.1.12). Catalysed by chorismate mutase / prephenate dehydrogenase: tyrA.
Isocitrate <=> Oxalosuccinate. Isocitrate + NADP+ <=> Oxalosuccinate + NADPH + H+ (R01899, EC 1.1.1.42). Catalysed by isocitrate dehydrogenase: icd (DR96_3454).
Oxalosuccinate <=> 2-Oxoglutarate. Oxalosuccinate <=> 2-Oxoglutarate + CO2 (R00268, EC 1.1.1.42). Catalysed by isocitrate dehydrogenase: icd.
(S)-Malate <=> Oxaloacetate. (S)-Malate + Quinone <=> Oxaloacetate + Hydroquinone (R00361, EC 1.1.5.4). Catalysed by malate dehydrogenase (quinone): mqo (DR96_777).
(S)-Malate <=> Fumarate. (S)-Malate <=> Fumarate + H2O (R01082, EC 4.2.1.2). Catalysed by fumarate hydratase, class I: fumB (DR96_598); fumarate hydratase, class II: fumC (DR96_3212), fumC (DR96_3561).
D-Glucose 1-phosphate <=> alpha-D-Glucose 6-phosphate (R00959, EC 5.4.2.2). Catalysed by phosphoglucomutase: pgm (DR96_2392).
alpha-D-Glucose 6-phosphate <=> beta-D-Glucose 6-phosphate (R02739, EC 5.1.3.15, 5.3.1.9). Catalysed by glucose-6-phosphate 1-epimerase: DR96_3295; glucose-6-phosphate isomerase: pgi (DR96_1501).
beta-D-Glucose 6-phosphate <=> D-Glucono-1,5-lactone 6-phosphate. beta-D-Glucose 6-phosphate + NADP+ <=> D-Glucono-1,5-lactone 6-phosphate + NADPH + H+ (R02736, EC 1.1.1.363, 1.1.1.49). Catalysed by glucose-6-phosphate 1-dehydrogenase: zwf (DR96_1258), zwf (DR96_2966).
D-Glucono-1,5-lactone 6-phosphate <=> 6-Phospho-D-gluconate. D-Glucono-1,5-lactone 6-phosphate + H2O <=> 6-Phospho-D-gluconate (R02035, EC 3.1.1.31). Catalysed by 6-phosphogluconolactonase: DR96_198, DR96_2242.
6-Phospho-D-gluconate <=> D-Ribulose 5-phosphate. 6-Phospho-D-gluconate + NADP+ <=> D-Ribulose 5-phosphate + CO2 + NADPH + H+ (R01528, EC 1.1.1.44). Catalysed by 6-phosphogluconate dehydrogenase: gnd (DR96_1257), gnd (DR96_2316).
6-Phospho-D-gluconate <=> D-Ribulose 5-phosphate. 6-Phospho-D-gluconate + NAD+ <=> D-Ribulose 5-phosphate + CO2 + NADH + H+ (R10221, EC 1.1.1.343). Catalysed by 6-phosphogluconate dehydrogenase: gnd.
beta-D-Glucose 6-phosphate <=> D-Glucono-1,5-lactone 6-phosphate. beta-D-Glucose 6-phosphate + NAD+ <=> D-Glucono-1,5-lactone 6-phosphate + NADH + H+ (R10907, EC 1.1.1.363). Catalysed by glucose-6-phosphate 1-dehydrogenase: zwf.
alpha-D-Glucose 6-phosphate <=> beta-D-Fructose 6-phosphate (R02740, EC 5.3.1.9). Catalysed by glucose-6-phosphate isomerase: pgi.
alpha-D-Glucose 6-phosphate <=> D-Fructose 6-phosphate (R13199, EC 5.3.1.9). Catalysed by glucose-6-phosphate isomerase: pgi.
D-Glucose 1-phosphate <=> D-Glucose 6-phosphate (R08639, EC 5.4.2.2). Catalysed by phosphoglucomutase: pgm.
D-Gluconic acid <=> 6-Phospho-D-gluconate. ATP + D-Gluconic acid <=> ADP + 6-Phospho-D-gluconate (R01737, EC 2.7.1.12). Catalysed by gluconokinase: gntK (DR96_1526).
D-Glucose 6-phosphate <=> D-Fructose 6-phosphate (R00771, EC 5.3.1.9). Catalysed by glucose-6-phosphate isomerase: pgi.
1D-myo-Inositol 3-phosphate <=> myo-Inositol. 1D-myo-Inositol 3-phosphate + H2O <=> myo-Inositol + Orthophosphate (R01187, EC 3.1.3.25). Catalysed by myo-inositol-1(or 4)-monophosphatase: DR96_1238, suhB (DR96_3778).
myo-Inositol <=> 2,4,6/3,5-Pentahydroxycyclohexanone. myo-Inositol + NAD+ <=> 2,4,6/3,5-Pentahydroxycyclohexanone + NADH + H+ (R01183, EC 1.1.1.18). Catalysed by myo-inositol 2-dehydrogenase / D-chiro-inositol 1-dehydrogenase: DR96_12.
Starch <=> D-Glucose 1-phosphate. Starch + Orthophosphate <=> Amylose + D-Glucose 1-phosphate (R02111, EC 2.4.1.1). Catalysed by glycogen phosphorylase: glgP (DR96_20).
L-Homoserine <=> O-Succinyl-L-homoserine. Succinyl-CoA + L-Homoserine <=> CoA + O-Succinyl-L-homoserine (R01777, EC 2.3.1.46). Catalysed by homoserine O-succinyltransferase/O-acetyltransferase: metA (DR96_1486).
O-Succinyl-L-homoserine <=> Succinate + L-Cystathionine. O-Succinyl-L-homoserine + L-Cysteine <=> L-Cystathionine + Succinate (R03260, EC 2.5.1.48). Catalysed by cystathionine gamma-synthase: metB (DR96_956).
Succinate <=> Succinyl-CoA. ATP + Succinate + CoA <=> ADP + Orthophosphate + Succinyl-CoA (R00405, EC 6.2.1.5). Catalysed by succinyl-CoA synthetase alpha subunit: sucD (DR96_2212); succinyl-CoA synthetase beta subunit: sucC (DR96_2211).
Succinate <=> Fumarate. Quinone + Succinate <=> Hydroquinone + Fumarate (R02164, EC 1.3.5.1). Catalysed by succinate dehydrogenase flavoprotein subunit: sdhA (DR96_2207); succinate dehydrogenase iron-sulfur subunit: sdhB (DR96_2208); succinate dehydrogenase cytochrome b subunit: sdhC (DR96_2205); succinate dehydrogenase membrane anchor subunit: sdhD (DR96_2206); succinate dehydrogenase flavoprotein subunit: frdA (DR96_545); succinate dehydrogenase iron-sulfur subunit: frdB (DR96_546); succinate dehydrogenase subunit C: frdC (DR96_547); succinate dehydrogenase subunit D: frdD (DR96_548).
L-Threonine <=> Glycine. L-Threonine <=> Glycine + Acetaldehyde (R00751, EC 4.1.2.48). Catalysed by threonine aldolase: DR96_3097, DR96_3173.
L-Threonine <=> 2-Oxobutanoate. L-Threonine <=> 2-Oxobutanoate + Ammonia (R00996, EC 4.3.1.19). Catalysed by threonine dehydratase: ilvA.
Penicillin <=> 6-Aminopenicillanate. Penicillin + H2O <=> Carboxylate + 6-Aminopenicillanate (R02170, EC 3.5.1.11). Catalysed by penicillin G amidase: pac (DR96_1115), DR96_3483.
Fe-coproporphyrin III <=> Coproporphyrin III. Fe-coproporphyrin III + 2 H+ <=> Coproporphyrin III + Fe2+ (R11329, EC 4.99.1.9). Catalysed by protoporphyrin/coproporphyrin ferrochelatase: hemH.
Aminofructose 6-phosphate <=> Iminoerythrose 4-phosphate. Aminofructose 6-phosphate + D-Ribose 5-phosphate <=> Iminoerythrose 4-phosphate + Sedoheptulose 7-phosphate (R06590, EC 2.2.1.1). Catalysed by transketolase: tkt.
AMP <=> ADP. ATP + AMP <=> 2 ADP (R00127, EC 2.7.4.3). Catalysed by adenylate kinase: adk (DR96_101).
IMP <=> 1-(5'-Phosphoribosyl)-5-formamido-4-imidazolecarboxamide. IMP + H2O <=> 1-(5'-Phosphoribosyl)-5-formamido-4-imidazolecarboxamide (R01127, EC 3.5.4.10). Catalysed by phosphoribosylaminoimidazolecarboxamide formyltransferase / IMP cyclohydrolase: purH (DR96_1480).
IMP <=> Xanthosine 5'-phosphate. IMP + NAD+ + H2O <=> Xanthosine 5'-phosphate + NADH + H+ (R01130, EC 1.1.1.205). Catalysed by IMP dehydrogenase: guaB (DR96_3375).
Xanthosine 5'-phosphate <=> Xanthine. Xanthosine 5'-phosphate + Diphosphate <=> Xanthine + 5-Phospho-alpha-D-ribose 1-diphosphate (R02142, EC 2.4.2.22, 2.4.2.8). Catalysed by hypoxanthine phosphoribosyltransferase: hpt (DR96_154); xanthine phosphoribosyltransferase: gpt (DR96_2062).
Xanthosine 5'-phosphate <=> Xanthosine. Xanthosine 5'-phosphate + H2O <=> Xanthosine + Orthophosphate (R02719, EC 3.1.3.5). Catalysed by 5'/3'-nucleotidase: surE (DR96_228); 5'-nucleotidase / UDP-sugar diphosphatase: ushA (DR96_94).
Xanthosine <=> Xanthine. Xanthosine + Orthophosphate <=> Xanthine + alpha-D-Ribose 1-phosphate (R02297, EC 2.4.2.1). Catalysed by purine-nucleoside phosphorylase: DR96_1064; purine-nucleoside phosphorylase: deoD (DR96_1776).
L-Asparagine <=> L-Aspartate. ATP + L-Aspartate + Ammonia <=> AMP + Diphosphate + L-Asparagine (R00483, EC 6.3.1.1). Catalysed by aspartate--ammonia ligase: asnA (DR96_1145).
L-Asparagine <=> L-Aspartate. L-Asparagine + H2O <=> L-Aspartate + Ammonia (R00485, EC 3.5.1.1). Catalysed by L-asparaginase: ansB (DR96_2380), ansA (DR96_3290); L-asparaginase / beta-aspartyl-peptidase: DR96_1516.
Sulfate <=> Adenylyl sulfate. ATP + Sulfate <=> Diphosphate + Adenylyl sulfate (R00529, EC 2.7.7.4). Catalysed by sulfate adenylyltransferase subunit 1: cysN (DR96_234); sulfate adenylyltransferase subunit 2: cysD (DR96_235).
N-Acetylornithine <=> L-Ornithine. N-Acetylornithine + H2O <=> Acetate + L-Ornithine (R00669, EC 3.5.1.16). Catalysed by acetylornithine deacetylase: argE (DR96_950).
Ethanol <=> Acetaldehyde. Ethanol + NAD+ <=> Acetaldehyde + NADH + H+ (R00754, EC 1.1.1.1). Catalysed by S-(hydroxymethyl)glutathione dehydrogenase / alcohol dehydrogenase: DR96_3064; acetaldehyde dehydrogenase / alcohol dehydrogenase: adhE (DR96_3274).
5-Phosphoribosylamine <=> 5-Phospho-alpha-D-ribose 1-diphosphate. 5-Phosphoribosylamine + Diphosphate + L-Glutamate <=> L-Glutamine + 5-Phospho-alpha-D-ribose 1-diphosphate + H2O (R01072, EC 2.4.2.14). Catalysed by amidophosphoribosyltransferase: purF (DR96_3669).
L-Leucine <=> 4-Methyl-2-oxopentanoate. L-Leucine + 2-Oxoglutarate <=> 4-Methyl-2-oxopentanoate + L-Glutamate (R01090, EC 2.6.1.42). Catalysed by branched-chain amino acid aminotransferase: ilvE.
alpha-D-Glucose <=> beta-D-Glucose (R01602, EC 5.1.3.3). Catalysed by aldose 1-epimerase: galM (DR96_3857).
beta-D-Glucose <=> beta-D-Glucose 6-phosphate. Polyphosphate + beta-D-Glucose <=> Polyphosphate + beta-D-Glucose 6-phosphate (R02187, EC 2.7.1.63). Catalysed by polyphosphate glucokinase: DR96_1256.
Apo-[acyl-carrier protein] <=> Acyl-carrier protein. CoA + Apo-[acyl-carrier protein] <=> Adenosine 3',5'-bisphosphate + Acyl-carrier protein (R01625, EC 2.7.8.7). Catalysed by holo-[acyl-carrier protein] synthase: acpS (DR96_3795).
(S)-3-Hydroxybutanoyl-CoA <=> Acetoacetyl-CoA. (S)-3-Hydroxybutanoyl-CoA + NAD+ <=> Acetoacetyl-CoA + NADH + H+ (R01975, EC 1.1.1.35). Catalysed by 3-hydroxyacyl-CoA dehydrogenase / enoyl-CoA hydratase / 3-hydroxybutyryl-CoA epimerase: fadJ (DR96_3702); 3-hydroxyacyl-CoA dehydrogenase / enoyl-CoA hydratase / 3-hydroxybutyryl-CoA epimerase / enoyl-CoA isomerase: fadB (DR96_1634).
alpha-D-Glucose <=> alpha-D-Glucose 6-phosphate. Polyphosphate + alpha-D-Glucose <=> Polyphosphate + alpha-D-Glucose 6-phosphate (R02189, EC 2.7.1.63). Catalysed by polyphosphate glucokinase: DR96_1256.
N-Acetylornithine <=> N-Acetyl-L-glutamate 5-semialdehyde. N-Acetylornithine + 2-Oxoglutarate <=> N-Acetyl-L-glutamate 5-semialdehyde + L-Glutamate (R02283, EC 2.6.1.11). Catalysed by acetylornithine/N-succinyldiaminopimelate aminotransferase: argD (DR96_1424).
(R,R)-Butane-2,3-diol <=> (R)-Acetoin. (R,R)-Butane-2,3-diol + NAD+ <=> (R)-Acetoin + NADH + H+ (R02946, EC 1.1.1.4). Catalysed by meso-butanediol dehydrogenase / (S,S)-butanediol dehydrogenase / diacetyl reductase: DR96_3957.
(S)-3-Hydroxybutanoyl-CoA <=> Crotonoyl-CoA. (S)-3-Hydroxybutanoyl-CoA <=> Crotonoyl-CoA + H2O (R03026, EC 4.2.1.17). Catalysed by enoyl-CoA hydratase: DR96_1310; 3-hydroxyacyl-CoA dehydrogenase / enoyl-CoA hydratase / 3-hydroxybutyryl-CoA epimerase: fadJ; 3-hydroxyacyl-CoA dehydrogenase / enoyl-CoA hydratase / 3-hydroxybutyryl-CoA epimerase / enoyl-CoA isomerase: fadB.
(S,S)-Butane-2,3-diol <=> (S)-Acetoin. (S,S)-Butane-2,3-diol + NAD+ <=> (S)-Acetoin + NADH + H+ (R03707, EC 1.1.1.76). Catalysed by meso-butanediol dehydrogenase / (S,S)-butanediol dehydrogenase / diacetyl reductase: DR96_3957.
5-Phosphoribosylamine <=> 5'-Phosphoribosylglycinamide. ATP + 5-Phosphoribosylamine + Glycine <=> ADP + Orthophosphate + 5'-Phosphoribosylglycinamide (R04144, EC 6.3.4.13). Catalysed by phosphoribosylamine---glycine ligase: purD (DR96_1479).
5'-Phosphoribosylglycinamide <=> 5'-Phosphoribosyl-N-formylglycinamide. 10-Formyltetrahydrofolate + 5'-Phosphoribosylglycinamide <=> Tetrahydrofolate + 5'-Phosphoribosyl-N-formylglycinamide (R04325, EC 2.1.2.2). Catalysed by phosphoribosylglycinamide formyltransferase 1: purN (DR96_3413).
5'-Phosphoribosyl-N-formylglycinamide <=> 2-(Formamido)-N1-(5'-phosphoribosyl)acetamidine. ATP + 5'-Phosphoribosyl-N-formylglycinamide + L-Glutamine + H2O <=> ADP + Orthophosphate + 2-(Formamido)-N1-(5'-phosphoribosyl)acetamidine + L-Glutamate (R04463, EC 6.3.5.3). Catalysed by phosphoribosylformylglycinamidine synthase: purL (DR96_3788).
2-(Formamido)-N1-(5'-phosphoribosyl)acetamidine <=> Aminoimidazole ribotide. ATP + 2-(Formamido)-N1-(5'-phosphoribosyl)acetamidine <=> ADP + Orthophosphate + Aminoimidazole ribotide (R04208, EC 6.3.3.1). Catalysed by phosphoribosylformylglycinamidine cyclo-ligase: purM (DR96_3412).
Aminoimidazole ribotide <=> 5-Carboxyamino-1-(5-phospho-D-ribosyl)imidazole. ATP + Aminoimidazole ribotide + HCO3- <=> ADP + Orthophosphate + 5-Carboxyamino-1-(5-phospho-D-ribosyl)imidazole (R07404, EC 6.3.4.18). Catalysed by 5-(carboxyamino)imidazole ribonucleotide synthase: purK (DR96_78).
5-Carboxyamino-1-(5-phospho-D-ribosyl)imidazole <=> 1-(5-Phospho-D-ribosyl)-5-amino-4-imidazolecarboxylate (R07405, EC 5.4.99.18). Catalysed by 5-(carboxyamino)imidazole ribonucleotide mutase: purE (DR96_77).
1-(5-Phospho-D-ribosyl)-5-amino-4-imidazolecarboxylate <=> 1-(5'-Phosphoribosyl)-5-amino-4-(N-succinocarboxamide)-imidazole. ATP + 1-(5-Phospho-D-ribosyl)-5-amino-4-imidazolecarboxylate + L-Aspartate <=> ADP + Orthophosphate + 1-(5'-Phosphoribosyl)-5-amino-4-(N-succinocarboxamide)-imidazole (R04591, EC 6.3.2.6). Catalysed by phosphoribosylaminoimidazole-succinocarboxamide synthase: purC (DR96_3399).
1-(5'-Phosphoribosyl)-5-amino-4-(N-succinocarboxamide)-imidazole <=> 1-(5'-Phosphoribosyl)-5-amino-4-imidazolecarboxamide. 1-(5'-Phosphoribosyl)-5-amino-4-(N-succinocarboxamide)-imidazole <=> Fumarate + 1-(5'-Phosphoribosyl)-5-amino-4-imidazolecarboxamide (R04559, EC 4.3.2.2). Catalysed by adenylosuccinate lyase: DR96_1203, purB (DR96_3459).
1-(5'-Phosphoribosyl)-5-amino-4-imidazolecarboxamide <=> 1-(5'-Phosphoribosyl)-5-formamido-4-imidazolecarboxamide. 10-Formyltetrahydrofolate + 1-(5'-Phosphoribosyl)-5-amino-4-imidazolecarboxamide <=> Tetrahydrofolate + 1-(5'-Phosphoribosyl)-5-formamido-4-imidazolecarboxamide (R04560, EC 2.1.2.3). Catalysed by phosphoribosylaminoimidazolecarboxamide formyltransferase / IMP cyclohydrolase: purH.
5'-Phosphoribosylglycinamide <=> 5'-Phosphoribosyl-N-formylglycinamide. Formate + ATP + 5'-Phosphoribosylglycinamide <=> ADP + Orthophosphate + 5'-Phosphoribosyl-N-formylglycinamide (R06974, EC 6.3.1.21). Catalysed by phosphoribosylglycinamide formyltransferase 2: purT (DR96_171).
(2S,3S)-3-Hydroxy-2-methylbutanoyl-CoA <=> 2-Methylacetoacetyl-CoA. (2S,3S)-3-Hydroxy-2-methylbutanoyl-CoA + NAD+ <=> 2-Methylacetoacetyl-CoA + NADH + H+ (R04203, EC 1.1.1.35). Catalysed by 3-hydroxyacyl-CoA dehydrogenase / enoyl-CoA hydratase / 3-hydroxybutyryl-CoA epimerase: fadJ; 3-hydroxyacyl-CoA dehydrogenase / enoyl-CoA hydratase / 3-hydroxybutyryl-CoA epimerase / enoyl-CoA isomerase: fadB.
(2S,3S)-3-Hydroxy-2-methylbutanoyl-CoA <=> 2-Methylbut-2-enoyl-CoA. (2S,3S)-3-Hydroxy-2-methylbutanoyl-CoA <=> 2-Methylbut-2-enoyl-CoA + H2O (R04204, EC 4.2.1.17). Catalysed by enoyl-CoA hydratase: DR96_1310; 3-hydroxyacyl-CoA dehydrogenase / enoyl-CoA hydratase / 3-hydroxybutyryl-CoA epimerase: fadJ; 3-hydroxyacyl-CoA dehydrogenase / enoyl-CoA hydratase / 3-hydroxybutyryl-CoA epimerase / enoyl-CoA isomerase: fadB.
2-Octaprenyl-6-methoxy-1,4-benzoquinone <=> 2-Octaprenyl-3-methyl-6-methoxy-1,4-benzoquinone. 2-Octaprenyl-6-methoxy-1,4-benzoquinone + S-Adenosyl-L-methionine <=> 2-Octaprenyl-3-methyl-6-methoxy-1,4-benzoquinone + S-Adenosyl-L-homocysteine (R04990). Catalysed by demethylmenaquinone methyltransferase / 2-methoxy-6-polyprenyl-1,4-benzoquinol methylase: ubiE.
2-Octaprenyl-3-methyl-5-hydroxy-6-methoxy-1,4-benzoquinone <=> Ubiquinone-8. 2-Octaprenyl-3-methyl-5-hydroxy-6-methoxy-1,4-benzoquinone + S-Adenosyl-L-methionine <=> Ubiquinone-8 + S-Adenosyl-L-homocysteine (R05614, EC 2.1.1.64). Catalysed by 2-polyprenyl-6-hydroxyphenyl methylase / 3-demethylubiquinone-9 3-methyltransferase: ubiG.
meso-2,3-Butanediol <=> (R)-Acetoin. meso-2,3-Butanediol + NAD+ <=> (R)-Acetoin + NADH + H+ (R10505, EC 1.1.1.-). Catalysed by meso-butanediol dehydrogenase / (S,S)-butanediol dehydrogenase / diacetyl reductase: DR96_3957.
Very-long-chain acyl-CoA <=> Very-long-chain alpha-carboxyacyl-CoA. ATP + Very-long-chain acyl-CoA + HCO3- <=> ADP + Orthophosphate + Very-long-chain alpha-carboxyacyl-CoA (R13256, EC 6.4.1.-). Catalysed by acetyl-CoA/propionyl-CoA/long-chain acyl-CoA carboxylase, biotin carboxylase, biotin carboxyl carrier protein: DR96_3563.
UDP-glucose <=> D-Glucose 1-phosphate. UTP + D-Glucose 1-phosphate <=> Diphosphate + UDP-glucose (R00289, EC 2.7.7.9). Catalysed by UTP--glucose-1-phosphate uridylyltransferase: galU (DR96_1966), galU (DR96_3277).
D-Fructose <=> D-Fructose 6-phosphate. ATP + D-Fructose <=> ADP + D-Fructose 6-phosphate (R00760, EC 2.7.1.4). Catalysed by fructokinase: DR96_173, DR96_1853.
Sucrose <=> D-Fructose. Sucrose + H2O <=> D-Fructose + D-Glucose (R00801, EC 3.2.1.26). Catalysed by beta-fructofuranosidase: DR96_174.
Enzyme N6-(dihydrolipoyl)lysine + NAD+ <=> Enzyme N6-(lipoyl)lysine + NADH + H+ (R07618, EC 1.8.1.4). Catalysed by dihydrolipoyl dehydrogenase: lpdA.
Sinigrin-6-phosphate + H2O <=> Allyl isothiocyanate + Sulfate + D-Glucose 6-phosphate (R13792, EC 3.2.1.86). Catalysed by 6-phospho-beta-glucosidase: DR96_2479, DR96_49.

Other genes on the map:
glpE (DR96_1329): thiosulfate sulfurtransferase glpE [K02439; EC 2.8.1.1]
plsX (DR96_3501): fatty acid/phospholipid synthesis protein PlsX [K03621; EC 2.3.1.274]
DR96_720: hypothetical protein [K24843]

This pathway is Biosynthesis of secondary metabolites - Providencia stuartii ATCC 33672.
KEGG pathway psx01110

Modules complete in this genome:
Valine/isoleucine biosynthesis, pyruvate => valine / 2-oxobutanoate => isoleucine (M00019)
Cysteine biosynthesis, serine => cysteine (M00021)
Shikimate pathway, phosphoenolpyruvate + erythrose-4P => chorismate (M00022)
Tryptophan biosynthesis, chorismate => tryptophan (M00023)
Phenylalanine biosynthesis, chorismate => phenylpyruvate => phenylalanine (M00024)
Riboflavin biosynthesis, plants and bacteria, GTP => riboflavin/FMN/FAD (M00125)
C10-C20 isoprenoid biosynthesis, bacteria (M00364)
Histidine biosynthesis, PRPP => histidine (M00026)
Glyoxylate cycle (M00012)
Ubiquinone biosynthesis, prokaryotes, chorismate (+ polyprenyl-PP) => ubiquinol (M00117)
Pantothenate biosynthesis, valine/L-aspartate => pantothenate (M00119)
Threonine biosynthesis, aspartate => homoserine => threonine (M00018)
Heme biosynthesis, plants and bacteria, glutamate => heme (M00121)
C5 isoprenoid biosynthesis, non-mevalonate pathway (M00096)
Leucine biosynthesis, 2-oxoisovalerate => 2-oxoisocaproate (M00432)
Siroheme biosynthesis, glutamyl-tRNA => siroheme (M00846)
Ubiquinone biosynthesis, O2-independent, prokaryotes, chorismate (+ polyprenyl-PP) => ubiquinol (M00989)
